TCA cycle in an organism or community that the file does not name
Subsystem of D2M19 (xinsun12/ChemostatModel_ModularDenitrification_clean), a genome-scale metabolic model of an organism or community that the file does not name. It holds 3 reactions and 5 genes.
The model file names no subsystems; reactions are grouped by the subsystem or pathway that their identifiers have in BiGG, VMH, KEGG or MetaCyc, so a group may be only a fragment of its pathway.

- ATP + Bicarbonate + Pyruvate → ADP + H+ + Oxaloacetate + Phosphate in the cytosol. Pyruvate carboxylase (EC 6.4.1.1), encoded by SEED_fig_6666666_289150_peg_2892 or SEED_fig_6666666_289150_peg_3691.
- NAD+ + Dihydrolipoamide → H+ + NADH + Lipoamide in the cytosol. Pyruvate dehydrogenase (dihydrolipoamide dehydrogenase) reversible (EC 1.8.1.4), encoded by SEED_fig_6666666_289150_peg_3791 or SEED_fig_6666666_289150_peg_427.
- 2-Oxoglutarate + H+ + Lipoamide ⇌ CO2 + S Succinyldihydrolipoamide in the cytosol. Oxoglutarate dehydrogenase (lipoamide) (EC 1.2.4.2), encoded by SEED_fig_6666666_289150_peg_3789.